Glyoxylate and dicarboxylate metabolism - Phocaeicola dorei HS1_L_3_B_079
KEGG pathway bdh00630
Organism: Phocaeicola dorei HS1_L_3_B_079 (Prokaryotes > Bacteria > Bacteroidota > Phocaeicola)
Projected from a reference pathway through KEGG orthologs, so not all of it need apply to this organism.
Class: Metabolism > Carbohydrate metabolism

## Glyoxylate cycle (module M00012, partly present)
(1) Acetyl-CoA + Oxaloacetate <=> Citrate. Citrate + CoA <=> Acetyl-CoA + H2O + Oxaloacetate (R00351, EC 2.3.3.5). Catalysed by 2-methylcitrate synthase: GV66_10090.
(2) Citrate <=> cis-Aconitate. Citrate <=> cis-Aconitate + H2O (R01325, EC 4.2.1.3). Catalysed by aconitate hydratase A / 2-methylisocitrate dehydratase: GV66_10080.
(3) cis-Aconitate <=> Isocitrate. Isocitrate <=> cis-Aconitate + H2O (R01900, EC 4.2.1.3). Catalysed by aconitate hydratase A / 2-methylisocitrate dehydratase: GV66_10080.
(4) Isocitrate => Glyoxylate. Reaction R00479. No gene is listed for this step.
(5) Acetyl-CoA + Glyoxylate => (S)-Malate. Reaction R00472 or R00473 then R10612. No gene is listed for this step.
(6) (S)-Malate <=> Oxaloacetate. (S)-Malate + NAD+ <=> Oxaloacetate + NADH + H+ (R00342, EC 1.1.1.37). Catalysed by malate dehydrogenase: GV66_01445, GV66_02515.

## Propanoyl-CoA metabolism, propanoyl-CoA => succinyl-CoA (module M00741, partly present)
(1) Propanoyl-CoA => (S)-Methylmalonyl-CoA. ATP + Propanoyl-CoA + HCO3- <=> ADP + Orthophosphate + (S)-Methylmalonyl-CoA (R01859, EC 6.4.1.3). Catalysed by propionyl-CoA carboxylase beta subunit: GV66_07800, GV66_16965.
(2) (S)-Methylmalonyl-CoA => (R)-Methylmalonyl-CoA. (R)-Methylmalonyl-CoA <=> (S)-Methylmalonyl-CoA (R02765, EC 5.1.99.1). Catalysed by methylmalonyl-CoA/ethylmalonyl-CoA epimerase: GV66_12995.
(3) (R)-Methylmalonyl-CoA <=> Succinyl-CoA (R00833, EC 5.4.99.2). Catalysed by methylmalonyl-CoA mutase: GV66_01735, GV66_01740.

## Further reactions
  (2S)-Ethylmalonyl-CoA <=> (2R)-Ethylmalonyl-CoA (R09979, EC 5.1.99.1). Catalysed by methylmalonyl-CoA/ethylmalonyl-CoA epimerase: GV66_12995.
  2-Phosphoglycolate => Glycolate. 2-Phosphoglycolate + H2O <=> Glycolate + Orthophosphate (R01334, EC 3.1.3.18). Catalysed by phosphoglycolate phosphatase: GV66_10145.
  Glycine => L-Serine. 5,10-Methylenetetrahydrofolate + Glycine + H2O <=> Tetrahydrofolate + L-Serine (R00945, EC 2.1.2.1). Catalysed by glycine hydroxymethyltransferase: glyA (GV66_18005).
  Hydroxypyruvate => D-Glycerate. D-Glycerate + NAD+ <=> Hydroxypyruvate + NADH + H+ (R01388, EC 1.1.1.29). Catalysed by glycerate dehydrogenase: GV66_20810.
  Glycine => Ammonia. Glycine + Tetrahydrofolate + NAD+ <=> 5,10-Methylenetetrahydrofolate + Ammonia + CO2 + NADH + H+ (R01221, EC 1.4.1.27). Catalysed by glycine cleavage system P protein (glycine dehydrogenase): GV66_16035; dihydrolipoyl dehydrogenase: GV66_06160, GV66_10520; glycine cleavage system T protein (aminomethyltransferase): GV66_19765; glycine cleavage system H protein: GV66_04280.
  Glycolaldehyde <=> Glycolate. Glycolaldehyde + NAD+ + H2O <=> Glycolate + NADH + H+ (R01333, EC 1.2.1.21). Catalysed by lactaldehyde dehydrogenase / glycolaldehyde dehydrogenase: GV66_09160.
  Glycolate <=> Glyoxylate. Glycolate + NAD+ <=> Glyoxylate + NADH + H+ (R00717, EC 1.1.1.29). Catalysed by glycerate dehydrogenase: GV66_20810.
  L-Glutamate => L-Glutamine. ATP + L-Glutamate + Ammonia <=> ADP + Orthophosphate + L-Glutamine (R00253, EC 6.3.1.2). Catalysed by glutamine synthetase: GV66_15210, GV66_18300, GV66_18560.
  Acetate => Acetyl-CoA. ATP + Acetate + CoA <=> AMP + Diphosphate + Acetyl-CoA (R00235, EC 6.2.1.1). Catalysed by acetyl-CoA synthetase: GV66_03085.
  4-Hydroxy-2-oxoglutarate <=> Pyruvate + Glyoxylate (R00470, EC 4.1.3.42). Catalysed by 2-dehydro-3-deoxyphosphogluconate aldolase / (4S)-4-hydroxy-2-oxoglutarate aldolase: GV66_16725.
  N-Formylderivatives => Formate. 10-Formyltetrahydrofolate + H2O <=> Formate + Tetrahydrofolate (R00944, EC 3.5.1.10). Catalysed by formyltetrahydrofolate deformylase: GV66_20525.
  Ethylene glycol <=> Glycolaldehyde. Ethylene glycol + NAD+ <=> Glycolaldehyde + NADH + H+ (R01781, EC 1.1.1.77). Catalysed by lactaldehyde reductase: GV66_05295.

## Modules complete in this genome
  Glycine cleavage system (M00621)
